One subsystem of bin_216 (David-Lee86/min-com-choc), a genome-scale metabolic model of an organism or community that the file does not name: 6 reactions and 8 genes.

- 5-amino-1-(5-phospho-β-D-ribosyl)imidazole + ATP + hydrogencarbonate => 2 H+ + N5-carboxyaminoimidazole ribonucleotide + ADP + phosphate in the cytosol. 5-amino-1-(5-phospho-D-ribosyl)imidazole:carbon-dioxide ligase, encoded by (bin_216_contig8_99106_99837_-) or (bin_216_contig3_54940_56124_+) or (bin_216_contig8_98717_99109_-).
- N5-carboxyaminoimidazole ribonucleotide => 5-amino-1-(5-phospho-D-ribosyl)imidazole-4-carboxylate in the cytosol. 5-carboxyamino-1-(5-phospho-D-ribosyl)imidazole carboxymutase, encoded by bin_216_contig8_99830_100318_-.
- ATP + 5-amino-1-(5-phospho-D-ribosyl)imidazole-4-carboxylate + L-aspartate => H+ + ADP + phosphate + 5'-phosphoribosyl-4-(N-succinocarboxamide)-5-aminoimidazole in the cytosol. 1-(5-Phosphoribosyl)-5-amino-4-carboxyimidazole:L-aspartate ligase, encoded by bin_216_contig8_96399_97118_-.
- 5'-phosphoribosyl-4-(N-succinocarboxamide)-5-aminoimidazole => fumarate + 5-amino-1-(5-phospho-D-ribosyl)imidazole-4-carboxamide in the cytosol. 1-(5'-Phosphoribosyl)-5-amino-4-(N-succinocarboxamide)-imidazole, encoded by (bin_216_contig8_98428_98703_-) or (bin_216_contig8_97409_98389_-).
- an N10-formyltetrahydrofolate + 5-amino-1-(5-phospho-D-ribosyl)imidazole-4-carboxamide => a tetrahydrofolate + 5-formamido-1-(5-phospho-D-ribosyl)-imidazole-4-carboxamide in the cytosol. 10-Formyltetrahydrofolate:5'-phosphoribosyl-5-amino-4-, encoded by bin_216_contig8_88631_90169_-.
- 5-formamido-1-(5-phospho-D-ribosyl)-imidazole-4-carboxamide => IMP + H2O in the cytosol. IMP 1,2-hydrolase (decyclizing), encoded by bin_216_contig8_88631_90169_-.

Genes: bin_216_contig8_99830_100318_-, bin_216_contig8_96399_97118_-, bin_216_contig8_88631_90169_-, bin_216_contig8_98428_98703_-, bin_216_contig8_97409_98389_-, bin_216_contig8_99106_99837_-, bin_216_contig3_54940_56124_+, bin_216_contig8_98717_99109_-

Subsystem: inosine-5'-phosphate biosynthesis I